Metabolic pathways - Micavibrio aeruginosavorus EPB (part 4 of 4)
KEGG pathway man01100
Organism: Micavibrio aeruginosavorus EPB (Prokaryotes > Bacteria > Bdellovibrionota > Micavibrio)
The steps and any description are KEGG's general ones. This genome's genes are matched to them by orthology.
Only part of this genome's gene assignments is listed here.

[Further reactions]
(S)-3-Methyl-2-oxopentanoic acid <=> [Dihydrolipoyllysine-residue (2-methylpropanoyl)transferase] S-(2-methylbutanoyl)dihydrolipoyllysine. (S)-3-Methyl-2-oxopentanoic acid + Enzyme N6-(lipoyl)lysine <=> [Dihydrolipoyllysine-residue (2-methylpropanoyl)transferase] S-(2-methylbutanoyl)dihydrolipoyllysine + CO2 (R04225, EC 1.2.4.4). Catalysed by 2-oxoisovalerate dehydrogenase E1 component: A11S_1918.
D-Fructose <=> D-Fructose 6-phosphate. ATP + D-Fructose <=> ADP + D-Fructose 6-phosphate (R00760, EC 2.7.1.4). Catalysed by fructokinase: A11S_1876.
D-Fructose 1-phosphate <=> Glycerone phosphate. D-Fructose 1-phosphate <=> Glycerone phosphate + D-Glyceraldehyde (R02568, EC 4.1.2.13). Catalysed by fructose-bisphosphate aldolase, class II: A11S_1117.
beta-D-Glucose <=> beta-D-Glucose 6-phosphate. ATP + beta-D-Glucose <=> ADP + beta-D-Glucose 6-phosphate (R01600, EC 2.7.1.2). Catalysed by glucokinase: A11S_2101, A11S_526.
CTP <=> CMP. CTP + H2O <=> CMP + Diphosphate (R00515, EC 3.6.1.9, 3.6.1.-). Catalysed by nucleoside triphosphate diphosphatase: A11S_1208; nucleoside triphosphate pyrophosphatase: A11S_537.
CMP <=> Cytidine. CMP + H2O <=> Cytidine + Orthophosphate (R00511, EC 3.1.3.5). Catalysed by 5'-nucleotidase: A11S_1718.
Cytidine <=> Uridine. Cytidine + H2O <=> Uridine + Ammonia (R01878, EC 3.5.4.5). Catalysed by cytidine deaminase: A11S_2319.
dCTP <=> dUTP. dCTP + H2O <=> dUTP + Ammonia (R02325, EC 3.5.4.13). Catalysed by dCTP deaminase: A11S_2386.
dUDP <=> dUMP. ATP + dUMP <=> ADP + dUDP (R02098, EC 2.7.4.9). Catalysed by dTMP kinase: A11S_1201.
dUTP <=> UTP. UTP + Formate <=> dUTP + CO2 + H2O (R11635, EC 1.1.98.6). Catalysed by ribonucleoside-triphosphate reductase (formate): A11S_848.
CTP <=> dCTP. CTP + Formate <=> dCTP + CO2 + H2O (R11636, EC 1.1.98.6). Catalysed by ribonucleoside-triphosphate reductase (formate): A11S_848.
D-Lysine <=> 6-Amino-2-oxohexanoate. D-Lysine + 2-Oxo acid <=> 6-Amino-2-oxohexanoate + D-Amino acid (R02851, EC 2.6.1.21). Catalysed by D-alanine transaminase: A11S_1215.
L-Serine <=> 5,10-Methylenetetrahydromethanopterin. L-Serine + 5,6,7,8-Tetrahydromethanopterin <=> 5,10-Methylenetetrahydromethanopterin + Glycine + H2O (R09099, EC 2.1.2.1). Catalysed by glycine hydroxymethyltransferase: A11S_950.
N-Acetyl-D-glucosamine <=> N-Acetyl-alpha-D-glucosamine 1-phosphate. N-Acetyl-D-glucosamine + ATP <=> N-Acetyl-alpha-D-glucosamine 1-phosphate + ADP (R08968, EC 2.7.1.162, 2.7.1.-). Catalysed by N-acetylmuramate 1-kinase: A11S_1530.
Chitobiose <=> N-Acetyl-D-glucosamine. Chitobiose + H2O <=> 2 N-Acetyl-D-glucosamine (R00022, EC 3.2.1.52). Catalysed by beta-N-acetylhexosaminidase: A11S_552.
Uroporphyrinogen I <=> Coproporphyrinogen I. Uroporphyrinogen I <=> Coproporphyrinogen I + 4 CO2 (R04972, EC 4.1.1.37). Catalysed by uroporphyrinogen decarboxylase: A11S_1.
Heme <=> Heme O. Heme + H2O + trans,trans-Farnesyl diphosphate <=> Heme O + Diphosphate (R07411, EC 2.5.1.141). Catalysed by heme o synthase: A11S_242.
Heme O <=> Heme A. Heme O + H2O + 2 Acceptor <=> Heme A + 2 Reduced acceptor (R07412, EC 1.17.99.9). Catalysed by heme a synthase: A11S_346.
Hydroxyproline <=> L-1-Pyrroline-3-hydroxy-5-carboxylate. Hydroxyproline + NAD+ <=> L-1-Pyrroline-3-hydroxy-5-carboxylate + NADH + H+ (R03291, EC 1.5.1.2). Catalysed by pyrroline-5-carboxylate reductase: A11S_892.
Hydroxyproline <=> L-1-Pyrroline-3-hydroxy-5-carboxylate. Hydroxyproline + NADP+ <=> L-1-Pyrroline-3-hydroxy-5-carboxylate + NADPH + H+ (R03293, EC 1.5.1.2). Catalysed by pyrroline-5-carboxylate reductase: A11S_892.
UMP <=> UTP. UTP + H2O <=> UMP + Diphosphate (R00662, EC 3.6.1.9, 3.6.1.-). Catalysed by nucleoside triphosphate diphosphatase: A11S_1208; nucleoside triphosphate pyrophosphatase: A11S_537.
UMP <=> Uridine. UMP + H2O <=> Uridine + Orthophosphate (R00963, EC 3.1.3.5). Catalysed by 5'-nucleotidase: A11S_1718.
UMP <=> Uracil. UMP + Diphosphate <=> Uracil + 5-Phospho-alpha-D-ribose 1-diphosphate (R00966, EC 2.4.2.9). Catalysed by uracil phosphoribosyltransferase: A11S_295.
Thiamin diphosphate <=> Thiamin triphosphate. Thiamin diphosphate + ADP <=> Thiamin triphosphate + AMP (R11319, EC 2.7.4.3). Catalysed by adenylate kinase: A11S_2036.
Inositol 1-phosphate <=> myo-Inositol. Inositol 1-phosphate + H2O <=> myo-Inositol + Orthophosphate (R01185, EC 3.1.3.25). Catalysed by myo-inositol-1(or 4)-monophosphatase: A11S_1157.
2-Polyprenyl-6-methoxy-1,4-benzoquinone <=> 2-Polyprenyl-3-methyl-6-methoxy-1,4-benzoquinone. 2-Polyprenyl-6-methoxy-1,4-benzoquinone + S-Adenosyl-L-methionine <=> 2-Polyprenyl-3-methyl-6-methoxy-1,4-benzoquinone + S-Adenosyl-L-homocysteine (R08774). Catalysed by demethylmenaquinone methyltransferase / 2-methoxy-6-polyprenyl-1,4-benzoquinol methylase: A11S_877.
Links Ubiquinol and Ubiquinone. 2 Ubiquinol + Oxygen + 4 H+ <=> 2 Ubiquinone + 2 H2O + 4 H+ (R11325, EC 7.1.1.7). Catalysed by cytochrome bd ubiquinol oxidase subunit I: A11S_283; cytochrome bd ubiquinol oxidase subunit II: A11S_284.
meso-2,6-Diaminoheptanedioate <=> UDP-N-acetylmuramoyl-L-alanyl-gamma-D-glutamyl-meso-2,6-diaminopimelate. ATP + UDP-N-acetylmuramoyl-L-alanyl-D-glutamate + meso-2,6-Diaminoheptanedioate <=> ADP + Orthophosphate + UDP-N-acetylmuramoyl-L-alanyl-gamma-D-glutamyl-meso-2,6-diaminopimelate (R02788, EC 6.3.2.13). Catalysed by UDP-N-acetylmuramoyl-L-alanyl-D-glutamate--2,6-diaminopimelate ligase: A11S_1816.
UDP-N-acetylmuramoyl-L-alanyl-gamma-D-glutamyl-meso-2,6-diaminopimelate <=> UDP-N-acetylmuramoyl-L-alanyl-D-glutamyl-6-carboxy-L-lysyl-D-alanyl-D-alanine. ATP + UDP-N-acetylmuramoyl-L-alanyl-gamma-D-glutamyl-meso-2,6-diaminopimelate + D-Alanyl-D-alanine <=> ADP + Orthophosphate + UDP-N-acetylmuramoyl-L-alanyl-D-glutamyl-6-carboxy-L-lysyl-D-alanyl-D-alanine (R04617, EC 6.3.2.10). Catalysed by UDP-N-acetylmuramoyl-tripeptide--D-alanyl-D-alanine ligase: A11S_1815.
UDP-N-acetylmuramoyl-L-alanyl-D-glutamyl-6-carboxy-L-lysyl-D-alanyl-D-alanine <=> Undecaprenyl-diphospho-N-acetylmuramoyl-L-alanyl-D-glutamyl-meso-2,6-diaminopimeloyl-D-alanyl-D-alanine. UDP-N-acetylmuramoyl-L-alanyl-D-glutamyl-6-carboxy-L-lysyl-D-alanyl-D-alanine + di-trans,poly-cis-Undecaprenyl phosphate <=> UMP + Undecaprenyl-diphospho-N-acetylmuramoyl-L-alanyl-D-glutamyl-meso-2,6-diaminopimeloyl-D-alanyl-D-alanine (R05630, EC 2.7.8.13). Catalysed by phospho-N-acetylmuramoyl-pentapeptide-transferase: A11S_1814.
Undecaprenyl-diphospho-N-acetylmuramoyl-L-alanyl-D-glutamyl-meso-2,6-diaminopimeloyl-D-alanyl-D-alanine <=> Undecaprenyl-diphospho-N-acetylmuramoyl-(N-acetylglucosamine)-L-alanyl-D-glutamyl-meso-2,6-diaminopimeloyl-D-alanyl-D-alanine. Undecaprenyl-diphospho-N-acetylmuramoyl-L-alanyl-D-glutamyl-meso-2,6-diaminopimeloyl-D-alanyl-D-alanine + UDP-N-acetyl-alpha-D-glucosamine <=> Undecaprenyl-diphospho-N-acetylmuramoyl-(N-acetylglucosamine)-L-alanyl-D-glutamyl-meso-2,6-diaminopimeloyl-D-alanyl-D-alanine + UDP (R05032, EC 2.4.1.227). Catalysed by UDP-N-acetylglucosamine--N-acetylmuramyl-(pentapeptide) pyrophosphoryl-undecaprenol N-acetylglucosamine transferase: A11S_1811.
UDP-glucose <=> D-Glucose 1-phosphate. UDP-glucose + H2O <=> UMP + D-Glucose 1-phosphate (R00287, EC 3.6.1.9). Catalysed by nucleoside triphosphate diphosphatase: A11S_1208.
Sucrose <=> D-Glucose + D-Fructose. Sucrose + H2O <=> D-Fructose + D-Glucose (R00801, EC 3.2.1.20). Catalysed by alpha-glucosidase: A11S_1703.
Cellobiose <=> D-Glucose. Cellobiose + H2O <=> 2 D-Glucose (R00306, EC 3.2.1.21). Catalysed by beta-glucosidase: A11S_1922.
Cellodextrin <=> Cellobiose. Cellodextrin + (n-2) H2O <=> (n-2) D-Glucose + Cellobiose (R02887, EC 3.2.1.21). Catalysed by beta-glucosidase: A11S_1922.
beta-D-Glucoside <=> D-Glucose. beta-D-Glucoside + H2O <=> D-Glucose + ROH (R03527, EC 3.2.1.21). Catalysed by beta-glucosidase: A11S_1922.
D-Glucuronolactone <=> D-Glucarate. D-Glucuronolactone + NAD+ + 2 H2O <=> D-Glucarate + NADH + H+ (R02957, EC 1.2.1.3). Catalysed by aldehyde dehydrogenase (NAD+): A11S_1412.
Indole-3-acetaldehyde <=> Indole-3-acetate. Indole-3-acetaldehyde + NAD+ + H2O <=> Indole-3-acetate + NADH + H+ (R02678, EC 1.2.1.3). Catalysed by aldehyde dehydrogenase (NAD+): A11S_1412.
3-Hydroxyanthranilate <=> Cinnavalininate. 2 3-Hydroxyanthranilate + 4 Oxygen <=> Cinnavalininate + 2 Superoxide + 2 Hydrogen peroxide + 2 H+ (R02670, EC 1.11.1.21). Catalysed by catalase-peroxidase: A11S_2117.
Nicotinate D-ribonucleotide <=> Nicotinate. Nicotinate D-ribonucleotide + Diphosphate + ADP + Orthophosphate <=> Nicotinate + 5-Phospho-alpha-D-ribose 1-diphosphate + ATP + H2O + H+ (R01724, EC 6.3.4.21). Catalysed by nicotinate phosphoribosyltransferase: A11S_1495.
Nicotinate D-ribonucleotide <=> Deamino-NAD+. Deamino-NAD+ + H2O <=> AMP + Nicotinate D-ribonucleotide (R03004, EC 3.6.1.9). Catalysed by nucleoside triphosphate diphosphatase: A11S_1208.
Nicotinate D-ribonucleotide <=> Nicotinate D-ribonucleoside. Nicotinate D-ribonucleotide + H2O <=> Nicotinate D-ribonucleoside + Orthophosphate (R03346, EC 3.1.3.5). Catalysed by 5'-nucleotidase: A11S_1718.
Nicotinate D-ribonucleoside <=> Nicotinate. Nicotinate D-ribonucleoside + Orthophosphate <=> Nicotinate + alpha-D-Ribose 1-phosphate + H+ (R02295, EC 2.4.2.1). Catalysed by purine-nucleoside phosphorylase: A11S_1824.
NAD+ <=> NADP+. ATP + NAD+ <=> ADP + NADP+ (R00104, EC 2.7.1.23). Catalysed by NAD+ kinase: A11S_1769.
NAD+ <=> NADP+. NADPH + NAD+ + H+ <=> NADP+ + NADH + H+ (R13176, EC 7.1.1.1). Catalysed by proton-translocating NAD(P)+ transhydrogenase subunit beta: A11S_1793.
dGDP <=> dGTP. dGTP + Pyruvate <=> dGDP + Phosphoenolpyruvate (R01858, EC 2.7.1.40). Catalysed by pyruvate kinase: A11S_2301.
4-Methyl-2-oxopentanoate <=> L-Leucine. L-Leucine + H2O + NAD+ <=> 4-Methyl-2-oxopentanoate + Ammonia + NADH + H+ (R01088, EC 1.4.1.9). Catalysed by leucine dehydrogenase: A11S_1705, A11S_530.
Links Enzyme N6-(lipoyl)lysine + 4-Methyl-2-oxopentanoate and [Dihydrolipoyllysine-residue (2-methylpropanoyl)transferase] S-(3-methylbutanoyl)dihydrolipoyllysine. 4-Methyl-2-oxopentanoate + Enzyme N6-(lipoyl)lysine <=> [Dihydrolipoyllysine-residue (2-methylpropanoyl)transferase] S-(3-methylbutanoyl)dihydrolipoyllysine + CO2 (R01702, EC 1.2.4.4). Catalysed by 2-oxoisovalerate dehydrogenase E1 component: A11S_1918.
L-Alanine <=> Pyruvate. L-Alanine + NAD+ + H2O <=> Pyruvate + Ammonia + NADH + H+ (R00396, EC 1.4.1.1). Catalysed by alanine dehydrogenase: A11S_1307.
L-Alanine <=> D-Alanine (R00401, EC 5.1.1.1). Catalysed by alanine racemase: A11S_2248.
2,3-Dihydroxytoluene <=> 2-Hydroxy-6-keto-2,4-heptadienoate. 2,3-Dihydroxytoluene + Oxygen <=> 2-Hydroxy-6-keto-2,4-heptadienoate (R04089, EC 1.13.11.2). Catalysed by catechol 2,3-dioxygenase: A11S_1630.
D-Arginine <=> 5-Guanidino-2-oxopentanoate. D-Arginine + 2-Oxo acid <=> 5-Guanidino-2-oxopentanoate + D-Amino acid (R02924, EC 2.6.1.21). Catalysed by D-alanine transaminase: A11S_1215.
Pyridoxal phosphate <=> Pyridoxamine phosphate. Pyridoxamine phosphate + H2O + Oxygen <=> Pyridoxal phosphate + Ammonia + Hydrogen peroxide (R00277, EC 1.4.3.5). Catalysed by pyridoxamine 5'-phosphate oxidase: A11S_709.
O-Phospho-L-serine <=> L-Cysteine. O-Phospho-L-serine + Hydrogen sulfide <=> L-Cysteine + Orthophosphate (R07274, EC 2.5.1.47). Catalysed by cysteine synthase: A11S_1543, A11S_873.
Thymine <=> Thymidine. Thymidine + Orthophosphate <=> Thymine + 2-Deoxy-D-ribose 1-phosphate (R01570, EC 2.4.2.4). Catalysed by thymidine phosphorylase: A11S_1741.
dTTP <=> dTMP. dTTP + H2O <=> dTMP + Diphosphate (R11323, EC 3.6.1.9, 3.6.1.-). Catalysed by nucleoside triphosphate diphosphatase: A11S_1208; nucleoside triphosphate pyrophosphatase: A11S_537.
Thymidine <=> dTMP. dTMP + H2O <=> Thymidine + Orthophosphate (R01569, EC 3.1.3.5). Catalysed by 5'-nucleotidase: A11S_1718.
Coenzyme F420 <=> Coenzyme F420-3. ATP + Coenzyme F420 + L-Glutamate <=> ADP + Coenzyme F420-3 + Orthophosphate (R09401, EC 6.3.2.32). Catalysed by gamma-F420-2:alpha-L-glutamate ligase: A11S_494.
3-Hydroxypimeloyl-CoA <=> 3-Oxopimeloyl-CoA. 3-Hydroxypimeloyl-CoA + NAD+ <=> 3-Oxopimeloyl-CoA + NADH + H+ (R05305, EC 1.1.1.35). Catalysed by 3-hydroxyacyl-CoA dehydrogenase: A11S_2322.
3-Oxopimeloyl-CoA <=> Glutaryl-CoA. 3-Oxopimeloyl-CoA + CoA <=> Glutaryl-CoA + Acetyl-CoA (R05586, EC 2.3.1.16). Catalysed by acetyl-CoA acyltransferase: A11S_2324.
Biotin <=> Biotinyl-5'-AMP. ATP + Biotin <=> Diphosphate + Biotinyl-5'-AMP (R01074, EC 6.3.4.15). Catalysed by BirA family transcriptional regulator, biotin operon repressor / biotin---[acetyl-CoA-carboxylase] ligase: A11S_1281.
Biotinyl-5'-AMP <=> Holo-[carboxylase]. Biotinyl-5'-AMP + Apo-[carboxylase] <=> AMP + Holo-[carboxylase] (R05145, EC 6.3.4.15). Catalysed by BirA family transcriptional regulator, biotin operon repressor / biotin---[acetyl-CoA-carboxylase] ligase: A11S_1281.
HCO3- <=> CO2. HCO3- + H+ <=> CO2 + H2O (R10092, EC 4.2.1.1). Catalysed by carbonic anhydrase: A11S_82.
Maltose <=> D-Glucose. Maltose + H2O <=> 2 D-Glucose (R00028, EC 3.2.1.20). Catalysed by alpha-glucosidase: A11S_1703.
Tetrahydrobiopterin <=> 4a-Hydroxytetrahydrobiopterin. L-Phenylalanine + Tetrahydrobiopterin + Oxygen <=> L-Tyrosine + 4a-Hydroxytetrahydrobiopterin (R07211, EC 1.14.16.1). Catalysed by phenylalanine-4-hydroxylase: A11S_269.
4a-Hydroxytetrahydrobiopterin <=> Dihydrobiopterin. 4a-Hydroxytetrahydrobiopterin <=> Dihydrobiopterin + H2O (R04734, EC 4.2.1.96). Catalysed by 4a-hydroxytetrahydrobiopterin dehydratase: A11S_705.
Tetrahydrobiopterin <=> 7,8-Dihydrobiopterin. Tetrahydrobiopterin + NADP+ <=> 7,8-Dihydrobiopterin + NADPH + H+ (R11765, EC 1.5.1.3). Catalysed by dihydrofolate reductase: A11S_390.
Naringenin <=> Naringenin 7-O-beta-D-glucoside. Naringenin 7-O-beta-D-glucoside + H2O <=> Naringenin + beta-D-Glucose (R13081, EC 3.2.1.21). Catalysed by beta-glucosidase: A11S_1922.
(S)-4-Hydroxymandelonitrile <=> Dhurrin. Dhurrin + H2O <=> (S)-4-Hydroxymandelonitrile + beta-D-Glucose (R10035, EC 3.2.1.21). Catalysed by beta-glucosidase: A11S_1922.
N-Acylsphingosine <=> Glucosylceramide. Glucosylceramide + H2O <=> D-Glucose + N-Acylsphingosine (R01498, EC 3.2.1.45). Catalysed by glucosylceramidase: A11S_1924.
Molybdoenzyme molybdenum cofactor <=> Guanylyl molybdenum cofactor. Molybdoenzyme molybdenum cofactor + GTP <=> Guanylyl molybdenum cofactor + Diphosphate (R11581, EC 2.7.7.77). Catalysed by molybdenum cofactor guanylyltransferase: A11S_841.
Propanoate <=> Propanoyl-CoA. ATP + Propanoate + CoA <=> AMP + Diphosphate + Propanoyl-CoA (R00925, EC 6.2.1.1). Catalysed by acetyl-CoA synthetase: A11S_410.
D-Tagatose 6-phosphate <=> D-Tagatose 1,6-bisphosphate. D-Tagatose 6-phosphate + ATP <=> D-Tagatose 1,6-bisphosphate + ADP (R03236, EC 2.7.1.11). Catalysed by ATP-dependent phosphofructokinase / diphosphate-dependent phosphofructokinase: A11S_932.
myo-Inositol 4-phosphate <=> myo-Inositol. myo-Inositol 4-phosphate + H2O <=> myo-Inositol + Orthophosphate (R01186, EC 3.1.3.25). Catalysed by myo-inositol-1(or 4)-monophosphatase: A11S_1157.
4-Aminobutyraldehyde <=> 4-Aminobutanoate. 4-Aminobutyraldehyde + NADP+ + H2O <=> 4-Aminobutanoate + NADPH + H+ (R01986, EC 1.2.1.3). Catalysed by aldehyde dehydrogenase (NAD+): A11S_1412.
4-Aminobutyraldehyde <=> 4-Aminobutanoate. 4-Aminobutyraldehyde + NAD+ + H2O <=> 4-Aminobutanoate + NADH + H+ (R02549, EC 1.2.1.3). Catalysed by aldehyde dehydrogenase (NAD+): A11S_1412.
5-Hydroxy-L-tryptophan <=> 5-Hydroxy-N-formylkynurenine. 5-Hydroxy-L-tryptophan + Oxygen <=> 5-Hydroxy-N-formylkynurenine (R02702, EC 1.13.11.52). Catalysed by indoleamine 2,3-dioxygenase: A11S_2397.
L-Glutamate 5-semialdehyde <=> L-Glutamate. L-Glutamate 5-semialdehyde + NAD+ + H2O <=> L-Glutamate + NADH + H+ (R00245, EC 1.2.1.88). Catalysed by RHH-type transcriptional regulator, proline utilization regulon repressor / proline dehydrogenase / delta 1-pyrroline-5-carboxylate dehydrogenase: A11S_203.
3'-Phosphoadenylyl sulfate <=> Adenylyl sulfate. 3'-Phosphoadenylyl sulfate + H2O <=> Adenylyl sulfate + Orthophosphate (R00508, EC 3.1.3.7). Catalysed by 3'(2'), 5'-bisphosphate nucleotidase: A11S_1976, A11S_1979.
sn-Glycerol 3-phosphate <=> Glycerone phosphate. sn-Glycerol 3-phosphate + NAD+ <=> Glycerone phosphate + NADH + H+ (R00842, EC 1.1.1.94). Catalysed by glycerol-3-phosphate dehydrogenase (NAD(P)+): A11S_416.
sn-Glycerol 3-phosphate <=> Glycerone phosphate. sn-Glycerol 3-phosphate + NADP+ <=> Glycerone phosphate + NADPH + H+ (R00844, EC 1.1.1.94). Catalysed by glycerol-3-phosphate dehydrogenase (NAD(P)+): A11S_416.
sn-Glycerol 3-phosphate <=> Glycerol. ATP + Glycerol <=> ADP + sn-Glycerol 3-phosphate (R00847, EC 2.7.1.30). Catalysed by glycerol kinase: A11S_533.
sn-Glycerol 3-phosphate <=> 1-Acyl-sn-glycerol 3-phosphate. Acyl phosphate + sn-Glycerol 3-phosphate <=> 1-Acyl-sn-glycerol 3-phosphate + Orthophosphate (R12241, EC 2.3.1.275). Catalysed by acyl phosphate:glycerol-3-phosphate acyltransferase: A11S_1853.
N-Acetyl-D-glucosamine 6-phosphate <=> N-Acetylmuramic acid 6-phosphate. (R)-Lactate + N-Acetyl-D-glucosamine 6-phosphate <=> N-Acetylmuramic acid 6-phosphate + H2O (R08555, EC 4.2.1.126). Catalysed by N-acetylmuramic acid 6-phosphate etherase: A11S_615.
Phosphatidylglycerophosphate <=> Phosphatidylglycerol. Phosphatidylglycerophosphate + H2O <=> Phosphatidylglycerol + Orthophosphate (R02029, EC 3.1.3.27). Catalysed by phosphatidylglycerophosphatase A: A11S_1220.
CDP-diacylglycerol + Phosphatidylglycerol <=> Cardiolipin. Phosphatidylglycerol + CDP-diacylglycerol <=> Cardiolipin + CMP (R02030, EC 2.7.8.41). Catalysed by cardiolipin synthase (CMP-forming): A11S_657.
D-Glucose 6-phosphate <=> D-Glucose. ATP + D-Glucose <=> ADP + D-Glucose 6-phosphate (R00299, EC 2.7.1.2). Catalysed by glucokinase: A11S_2101, A11S_526.
D-Glucose 6-phosphate <=> D-Fructose 6-phosphate (R00771, EC 5.3.1.9). Catalysed by glucose-6-phosphate isomerase: A11S_2018.
D-Ornithine <=> 5-Amino-2-oxopentanoic acid. D-Ornithine + 2-Oxo acid <=> 5-Amino-2-oxopentanoic acid + D-Amino acid (R02459, EC 2.6.1.21). Catalysed by D-alanine transaminase: A11S_1215.
Cys-Gly <=> Glycine + L-Cysteine. Cys-Gly + H2O <=> L-Cysteine + Glycine (R00899, EC 3.4.11.2). Catalysed by aminopeptidase N: A11S_1164.
Glutathione <=> R-S-Glutathione. RX + Glutathione <=> Halide + R-S-Glutathione (R03522, EC 2.5.1.18). Catalysed by glutathione S-transferase: A11S_2178, A11S_220.
R-S-Cysteinylglycine <=> S-Substituted L-cysteine. R-S-Cysteinylglycine + H2O <=> S-Substituted L-cysteine + Glycine (R04951, EC 3.4.11.2). Catalysed by aminopeptidase N: A11S_1164.
Glutathione disulfide <=> Glutathione. Hydrogen peroxide + 2 Glutathione <=> Glutathione disulfide + 2 H2O (R00274, EC 1.11.1.9). Catalysed by glutathione peroxidase: A11S_1902.
Peptide <=> L-Proline. Peptide + H2O <=> L-Proline + Peptide (R00135, EC 3.4.11.5). Catalysed by proline iminopeptidase: A11S_1124, A11S_1430.
L-Asparagine <=> L-Aspartate. ATP + L-Aspartate + L-Glutamine + H2O <=> AMP + Diphosphate + L-Asparagine + L-Glutamate (R00578, EC 6.3.5.4). Catalysed by asparagine synthase (glutamine-hydrolysing): A11S_971, A11S_978.
ITP <=> IMP. ITP + H2O <=> IMP + Diphosphate (R00720, EC 3.6.1.66). Catalysed by XTP/dITP diphosphohydrolase: A11S_1675; nucleoside triphosphate diphosphatase: A11S_1208.
ITP <=> IDP. ATP + IDP <=> ADP + ITP (R00722, EC 2.7.4.6). Catalysed by nucleoside-diphosphate kinase: A11S_1883.
Ethanol <=> Acetaldehyde. Ethanol + NADP+ <=> Acetaldehyde + NADPH + H+ (R00746, EC 1.1.1.2). Catalysed by alcohol dehydrogenase (NADP+): A11S_2113.
D-Ribose <=> D-Ribose 5-phosphate. ATP + D-Ribose <=> ADP + D-Ribose 5-phosphate (R01051, EC 2.7.1.15). Catalysed by ribokinase: A11S_700.
O-Acetyl-L-homoserine <=> L-Homocysteine. O-Acetyl-L-homoserine + Hydrogen sulfide <=> L-Homocysteine + Acetate (R01287, EC 2.5.1.49). Catalysed by O-acetylhomoserine (thiol)-lyase: A11S_981.
Deoxycytidine <=> dCMP. dCMP + H2O <=> Deoxycytidine + Orthophosphate (R01664, EC 3.1.3.5). Catalysed by 5'-nucleotidase: A11S_1718.
Pyridoxal <=> Pyridoxamine. Pyridoxamine + H2O + Oxygen <=> Pyridoxal + Ammonia + Hydrogen peroxide (R01710, EC 1.4.3.5). Catalysed by pyridoxamine 5'-phosphate oxidase: A11S_709.
Pyridoxal <=> Pyridoxine. Pyridoxine + Oxygen <=> Pyridoxal + Hydrogen peroxide (R01711, EC 1.4.3.5). Catalysed by pyridoxamine 5'-phosphate oxidase: A11S_709.
O-Acetyl-L-homoserine <=> L-Homocysteine. O-Acetyl-L-homoserine + Thiosulfate + Thioredoxin + H+ <=> L-Homocysteine + Sulfite + Thioredoxin disulfide + Acetate (R02026). Catalysed by O-acetylhomoserine (thiol)-lyase: A11S_981.
Imidazole-4-acetaldehyde <=> Imidazole-4-acetate. Imidazole-4-acetaldehyde + NAD+ + H2O <=> Imidazole-4-acetate + NADH + H+ (R04065, EC 1.2.1.3). Catalysed by aldehyde dehydrogenase (NAD+): A11S_1412.
Nicotinamide-beta-riboside <=> Nicotinamide. Nicotinamide-beta-riboside + Orthophosphate <=> Nicotinamide + alpha-D-Ribose 1-phosphate (R02294, EC 2.4.2.1). Catalysed by purine-nucleoside phosphorylase: A11S_1824.
Nicotinamide-beta-riboside <=> Nicotinamide D-ribonucleotide. Nicotinamide D-ribonucleotide + H2O <=> Nicotinamide-beta-riboside + Orthophosphate (R02323, EC 3.1.3.5). Catalysed by 5'-nucleotidase: A11S_1718.
Nicotinamide D-ribonucleotide <=> NAD+. NAD+ + H2O <=> AMP + Nicotinamide D-ribonucleotide (R00103, EC 3.6.1.9). Catalysed by nucleoside triphosphate diphosphatase: A11S_1208.
Nicotinamide D-ribonucleotide <=> NAD+. ATP + Nicotinamide D-ribonucleotide <=> Diphosphate + NAD+ (R00137, EC 2.7.7.18). Catalysed by nicotinate-nucleotide adenylyltransferase: A11S_1148.
Nicotinamide D-ribonucleotide <=> Nicotinate D-ribonucleotide. Nicotinamide D-ribonucleotide + H2O <=> Nicotinate D-ribonucleotide + Ammonia (R02322, EC 3.5.1.42). Catalysed by nicotinamide-nucleotide amidase: A11S_1221.
Deoxycytidine <=> Deoxyuridine. Deoxycytidine + H2O <=> Deoxyuridine + Ammonia (R02485, EC 3.5.4.5). Catalysed by cytidine deaminase: A11S_2319.
Deoxyuridine <=> dUMP. dUMP + H2O <=> Deoxyuridine + Orthophosphate (R02102, EC 3.1.3.5). Catalysed by 5'-nucleotidase: A11S_1718.
Deoxyuridine <=> Uracil. Deoxyuridine + Orthophosphate <=> Uracil + 2-Deoxy-D-ribose 1-phosphate (R02484, EC 2.4.2.4, 2.4.2.1). Catalysed by thymidine phosphorylase: A11S_1741; purine-nucleoside phosphorylase: A11S_1824.
(R)-Lactaldehyde <=> Methylglyoxal. (R)-Lactaldehyde + NAD+ <=> Methylglyoxal + NADH + H+ (R02527, EC 1.1.1.79). Catalysed by glyoxylate/hydroxypyruvate reductase: A11S_235.
(R)-S-Lactoylglutathione <=> Methylglyoxal. (R)-S-Lactoylglutathione <=> Glutathione + Methylglyoxal (R02530, EC 4.4.1.5). Catalysed by lactoylglutathione lyase: A11S_401.
beta-D-Fructose 6-phosphate <=> alpha-D-Glucose 6-phosphate. alpha-D-Glucose 6-phosphate <=> beta-D-Fructose 6-phosphate (R02740, EC 5.3.1.9). Catalysed by glucose-6-phosphate isomerase: A11S_2018.
2-Deoxy-D-ribose 5-phosphate <=> D-Glyceraldehyde 3-phosphate. 2-Deoxy-D-ribose 5-phosphate <=> D-Glyceraldehyde 3-phosphate + Acetaldehyde (R01066, EC 4.1.2.4). Catalysed by deoxyribose-phosphate aldolase: A11S_1411.
2-Deoxy-D-ribose 5-phosphate <=> Deoxyribose. 2-Deoxy-D-ribose 5-phosphate + ADP <=> Deoxyribose + ATP (R02750, EC 2.7.1.15). Catalysed by ribokinase: A11S_700.
(3R)-3-Hydroxyacyl-[acyl-carrier protein] <=> trans-2,3-Dehydroacyl-[acyl-carrier protein]. (3R)-3-Hydroxyacyl-[acyl-carrier protein] <=> trans-2,3-Dehydroacyl-[acyl-carrier protein] + H2O (R10208, EC 4.2.1.59). Catalysed by 3-hydroxyacyl-[acyl-carrier protein] dehydratase / trans-2-decenoyl-[acyl-carrier protein] isomerase: A11S_1062; 3-hydroxyacyl-[acyl-carrier-protein] dehydratase: A11S_1260.
UDP-N-acetylmuramoyl-L-alanine <=> UDP-N-acetylmuramoyl-L-alanyl-D-glutamate. ATP + UDP-N-acetylmuramoyl-L-alanine + D-Glutamate <=> ADP + Orthophosphate + UDP-N-acetylmuramoyl-L-alanyl-D-glutamate (R02783, EC 6.3.2.9). Catalysed by UDP-N-acetylmuramoylalanine--D-glutamate ligase: A11S_1813.
UDP-N-acetylmuramoyl-L-alanyl-gamma-D-glutamyl-L-lysine <=> UDPMurNAc(oyl-L-Ala-D-gamma-Glu-L-Lys-D-Ala-D-Ala). ATP + UDP-N-acetylmuramoyl-L-alanyl-gamma-D-glutamyl-L-lysine + D-Alanyl-D-alanine <=> ADP + Orthophosphate + UDPMurNAc(oyl-L-Ala-D-gamma-Glu-L-Lys-D-Ala-D-Ala) (R04573, EC 6.3.2.10). Catalysed by UDP-N-acetylmuramoyl-tripeptide--D-alanyl-D-alanine ligase: A11S_1815.
UDPMurNAc(oyl-L-Ala-D-gamma-Glu-L-Lys-D-Ala-D-Ala) <=> MurAc(oyl-L-Ala-D-gamma-Glu-L-Lys-D-Ala-D-Ala)-diphospho-undecaprenol. UDPMurNAc(oyl-L-Ala-D-gamma-Glu-L-Lys-D-Ala-D-Ala) + di-trans,poly-cis-Undecaprenyl phosphate <=> UMP + MurAc(oyl-L-Ala-D-gamma-Glu-L-Lys-D-Ala-D-Ala)-diphospho-undecaprenol (R05629, EC 2.7.8.13). Catalysed by phospho-N-acetylmuramoyl-pentapeptide-transferase: A11S_1814.
MurAc(oyl-L-Ala-D-gamma-Glu-L-Lys-D-Ala-D-Ala)-diphospho-undecaprenol <=> Undecaprenyl-diphospho-N-acetylmuramoyl-(N-acetylglucosamine)-L-alanyl-gamma-D-glutamyl-L-lysyl-D-alanyl-D-alanine. MurAc(oyl-L-Ala-D-gamma-Glu-L-Lys-D-Ala-D-Ala)-diphospho-undecaprenol + UDP-N-acetyl-alpha-D-glucosamine <=> Undecaprenyl-diphospho-N-acetylmuramoyl-(N-acetylglucosamine)-L-alanyl-gamma-D-glutamyl-L-lysyl-D-alanyl-D-alanine + UDP (R05662, EC 2.4.1.227). Catalysed by UDP-N-acetylglucosamine--N-acetylmuramyl-(pentapeptide) pyrophosphoryl-undecaprenol N-acetylglucosamine transferase: A11S_1811.
XTP <=> Xanthosine 5'-phosphate. XTP + H2O <=> Xanthosine 5'-phosphate + Diphosphate (R02720, EC 3.6.1.66). Catalysed by XTP/dITP diphosphohydrolase: A11S_1675.
4-Trimethylammoniobutanal <=> 4-Trimethylammoniobutanoate. 4-Trimethylammoniobutanal + NAD+ + H2O <=> 4-Trimethylammoniobutanoate + NADH + H+ (R03283, EC 1.2.1.3). Catalysed by aldehyde dehydrogenase (NAD+): A11S_1412.
2',3'-Cyclic AMP <=> 3'-AMP. 2',3'-Cyclic AMP + H2O <=> 3'-AMP (R03537, EC 3.1.4.16). Catalysed by 2',3'-cyclic-nucleotide 2'-phosphodiesterase: A11S_1129.
2',3'-Cyclic UMP <=> 3'-UMP. 2',3'-Cyclic UMP + H2O <=> 3'-UMP (R03538, EC 3.1.4.16). Catalysed by 2',3'-cyclic-nucleotide 2'-phosphodiesterase: A11S_1129.
Carbamate <=> Carbamoyl phosphate. ATP + Carbamate <=> ADP + Carbamoyl phosphate (R01395, EC 6.3.5.5). Catalysed by carbamoyl-phosphate synthase large subunit: A11S_1514; carbamoyl-phosphate synthase small subunit: A11S_1512.
D-Allose 6-phosphate <=> D-Allulose 6-phosphate (R09030, EC 5.3.1.6). Catalysed by ribose 5-phosphate isomerase B: A11S_949.
L-Selenocysteine <=> L-Alanine + Hydrogen selenide. L-Selenocysteine + Reduced acceptor <=> Hydrogen selenide + L-Alanine + Acceptor (R03599, EC 4.4.1.16). Catalysed by cysteine desulfurase / selenocysteine lyase: A11S_1049.
Glutaminyl-tRNA <=> L-Glutamyl-tRNA(Gln). Glutaminyl-tRNA + L-Glutamate + Orthophosphate + ADP <=> L-Glutamyl-tRNA(Gln) + L-Glutamine + ATP + H2O (R03905, EC 6.3.5.7). Catalysed by aspartyl-tRNA(Asn)/glutamyl-tRNA(Gln) amidotransferase subunit A: A11S_1016; aspartyl-tRNA(Asn)/glutamyl-tRNA(Gln) amidotransferase subunit B: A11S_1014; aspartyl-tRNA(Asn)/glutamyl-tRNA(Gln) amidotransferase subunit C: A11S_1017.
2',3'-Cyclic CMP <=> 3'-CMP. 2',3'-Cyclic CMP + H2O <=> 3'-CMP (R03929, EC 3.1.4.16). Catalysed by 2',3'-cyclic-nucleotide 2'-phosphodiesterase: A11S_1129.
5-Hydroxyindoleacetaldehyde <=> 5-Hydroxyindoleacetate. 5-Hydroxyindoleacetaldehyde + NAD+ + H2O <=> 5-Hydroxyindoleacetate + H+ + NADH (R04903, EC 1.2.1.3). Catalysed by aldehyde dehydrogenase (NAD+): A11S_1412.
L-Selenomethionine <=> Selenomethionyl-tRNA(Met). ATP + L-Selenomethionine + tRNA(Met) <=> AMP + Diphosphate + Selenomethionyl-tRNA(Met) (R04773, EC 6.1.1.10). Catalysed by methionyl-tRNA synthetase: A11S_1203.
2',3'-Cyclic GMP <=> Guanosine 3'-phosphate. 2',3'-Cyclic GMP + H2O <=> Guanosine 3'-phosphate (R05135, EC 3.1.4.16). Catalysed by 2',3'-cyclic-nucleotide 2'-phosphodiesterase: A11S_1129.
trans-3-Chloroacrylic acid <=> trans-3-Chloroallyl aldehyde. trans-3-Chloroallyl aldehyde + H2O <=> trans-3-Chloroacrylic acid + 2 H+ (R05237, EC 1.2.1.3). Catalysed by aldehyde dehydrogenase (NAD+): A11S_1412.
cis-3-Chloroacrylic acid <=> cis-3-Chloroallyl aldehyde. cis-3-Chloroallyl aldehyde + H2O <=> cis-3-Chloroacrylic acid + 2 H+ (R05238, EC 1.2.1.3). Catalysed by aldehyde dehydrogenase (NAD+): A11S_1412.
Chloroacetic acid <=> Chloroacetaldehyde. Chloroacetaldehyde + NAD+ + H2O <=> Chloroacetic acid + NADH + H+ (R05286, EC 1.2.1.3). Catalysed by aldehyde dehydrogenase (NAD+): A11S_1412.
cis-2-Chloro-4-carboxymethylenebut-2-en-1,4-olide <=> 2-Chloromaleylacetate. cis-2-Chloro-4-carboxymethylenebut-2-en-1,4-olide + H2O <=> 2-Chloromaleylacetate (R05511, EC 3.1.1.45). Catalysed by carboxymethylenebutenolidase: A11S_16.
4-Chlorocatechol <=> 5-Chloro-2-hydroxymuconic semialdehyde. 4-Chlorocatechol + Oxygen <=> 5-Chloro-2-hydroxymuconic semialdehyde (R05406, EC 1.13.11.2). Catalysed by catechol 2,3-dioxygenase: A11S_1630.
4-Fluoromuconolactone <=> 2-Maleylacetate. 4-Fluoromuconolactone + H2O <=> 2-Maleylacetate + Hydrofluoric acid (R08121, EC 3.1.1.45). Catalysed by carboxymethylenebutenolidase: A11S_16.
Linamarin <=> Acetone cyanohydrin. Linamarin + H2O <=> Acetone cyanohydrin + beta-D-Glucose (R10040, EC 3.2.1.21). Catalysed by beta-glucosidase: A11S_1922.
(S)-2-Aminobutanoate <=> 2-Oxobutanoate. (S)-2-Aminobutanoate + 2-Oxoglutarate <=> 2-Oxobutanoate + L-Glutamate (R10991, EC 2.6.1.42). Catalysed by branched-chain amino acid aminotransferase: A11S_904.
H. pylori KDO2-lipid IVA <=> Stearoyl-KDO2-lipid IVA. Octadecanoyl-[acyl-carrier protein] + H. pylori KDO2-lipid IVA <=> Stearoyl-KDO2-lipid IVA + Acyl-carrier protein (R12193, EC 2.3.1.-). Catalysed by Kdo2-lipid IVA lauroyltransferase/acyltransferase: A11S_1492.
Acyl-[acyl-carrier protein] <=> Acyl phosphate. Acyl-[acyl-carrier protein] + Orthophosphate <=> Acyl phosphate + Acyl-carrier protein (R12240, EC 2.3.1.274). Catalysed by phosphate acyltransferase: A11S_961.
Daidzin <=> Daidzein. Daidzin + H2O <=> Daidzein + beta-D-Glucose (R13051, EC 3.2.1.21). Catalysed by beta-glucosidase: A11S_1922.
Acyl-[acyl-carrier protein] + Malonyl-[acyl-carrier protein] <=> 3-Oxoacyl-[acyl-carrier protein] + CO2 + Acyl-carrier protein (R02768, EC 2.3.1.179, 2.3.1.41). Catalysed by 3-oxoacyl-[acyl-carrier-protein] synthase I: A11S_1063; 3-oxoacyl-[acyl-carrier-protein] synthase II: A11S_2263.

[Other genes on the map]
A11S_1596: ubiquinol-cytochrome c reductase iron-sulfur subunit [K00411; EC 7.1.1.8]
A11S_1595: ubiquinol-cytochrome c reductase cytochrome b subunit [K00412]
A11S_1594: ubiquinol-cytochrome c reductase cytochrome c1 subunit [K00413]
A11S_1152: F-type H+-transporting ATPase subunit a [K02108]
A11S_1151: F-type H+-transporting ATPase subunit c [K02110]
A11S_590: F-type H+/Na+-transporting ATPase subunit alpha [K02111; EC 7.1.2.2, 7.2.2.1]
A11S_593: F-type H+/Na+-transporting ATPase subunit beta [K02112; EC 7.1.2.2, 7.2.2.1]
A11S_589: F-type H+-transporting ATPase subunit delta [K02113]
A11S_595: F-type H+-transporting ATPase subunit epsilon [K02114]
A11S_591: F-type H+-transporting ATPase subunit gamma [K02115]
A11S_240: cytochrome c oxidase assembly protein subunit 11 [K02258]
A11S_250: cytochrome c oxidase subunit I [K02274; EC 7.1.1.9]
A11S_251: cytochrome c oxidase subunit II [K02275; EC 7.1.1.9]
A11S_239: cytochrome c oxidase subunit III [K02276; EC 7.1.1.9]
A11S_1095: glucosamine-6-phosphate deaminase [K02564; EC 3.5.99.6]
A11S_1817: cell division protein FtsI (penicillin-binding protein 3) [K03587; EC 3.4.16.4]
A11S_732: Multimodular transpeptidase-transglycosylase [K05366; EC 2.4.99.28, 3.4.16.4]
A11S_1777: penicillin-binding protein 2 [K05515; EC 3.4.16.4]
A11S_182: cytochrome c [K08738]

[Modules complete in this genome]
Serine biosynthesis, glycerate-3P => serine (M00020)
Cysteine biosynthesis, serine => cysteine (M00021)
Shikimate pathway, phosphoenolpyruvate + erythrose-4P => chorismate (M00022)
Adenine ribonucleotide biosynthesis, IMP => ADP,ATP (M00049)
Pyrimidine ribonucleotide biosynthesis, UMP => UDP/UTP,CDP/CTP (M00052)
Polyamine biosynthesis, arginine => ornithine => putrescine (M00134)
Deoxyribonucleotide biosynthesis, ADP/GDP/CDP/UDP => dATP/dGTP/dCTP/dUTP (M00053)
beta-Oxidation, acyl-CoA synthesis (M00086)
Succinate dehydrogenase, prokaryotes (M00149)
Citrate cycle, first carbon oxidation, oxaloacetate => 2-oxoglutarate (M00010)
Citrate cycle, second carbon oxidation, 2-oxoglutarate => oxaloacetate (M00011)
Glycolysis, core module involving three-carbon compounds (M00002)
PRPP biosynthesis, ribose-5P => PRPP (M00005)
Glycolysis (Embden-Meyerhof pathway), glucose => pyruvate (M00001)
Pentose phosphate pathway, non-oxidative phase, fructose-6P => ribose-5P (M00007)
Citrate cycle (TCA cycle, Krebs cycle) (M00009)
Threonine biosynthesis, aspartate => homoserine => threonine (M00018)
Cytochrome bc1 complex respiratory unit (M00151)
Cytochrome c oxidase, prokaryotes (M00155)
Glycine cleavage system (M00621)
F-type ATPase, prokaryotes and chloroplasts (M00157)
Leucine biosynthesis, 2-oxoisovalerate => 2-oxoisocaproate (M00432)
Fatty acid biosynthesis, initiation (M00082)
Fatty acid biosynthesis, elongation (M00083)
CAM (Crassulacean acid metabolism), dark (M00168)
Pyruvate oxidation, pyruvate => acetyl-CoA (M00307)
CAM (Crassulacean acid metabolism), light (M00169)
Pyrimidine deoxyribonucleotide biosynthesis, UDP => dTTP (M00938)
Proline degradation, proline => glutamate (M00970)
UDP-GlcNAc biosynthesis, prokaryotes, Fru-6P => UDP-GlcNAc (M00909)
UDP-MurNAc biosynthesis, Fru-6P => UDP-MurNAc (M00995)
GDP-L-Fuc biosynthesis, GDP-Man => GDP-L-Fuc (M01016)
Methylcitrate cycle (M00982)
GDP-Man biosynthesis, Fru-6P => GDP-Man (M01000)
